# Lipoic acid metabolism - Mycoplasmopsis agalactiae 5632
KEGG pathway mal00785
Organism: Mycoplasmopsis agalactiae 5632 (Prokaryotes > Bacteria > Mycoplasmatota > Mycoplasmopsis)
Derived from the reference map by orthology, which does not show that the pathway is active here.
Class: Metabolism > Metabolism of cofactors and vitamins

[Pyruvate oxidation, pyruvate => acetyl-CoA (module M00307, complete in this genome)]
1. Pyruvate + Thiamin diphosphate => 2-(alpha-Hydroxyethyl)thiamine diphosphate. Pyruvate + Thiamin diphosphate <=> 2-(alpha-Hydroxyethyl)thiamine diphosphate + CO2 (R00014, EC 1.2.4.1). Catalysed by pyruvate dehydrogenase E1 component subunit alpha: pdhA (MAGa1000); pyruvate dehydrogenase E1 component subunit beta: pdhB (MAGa1010).
2. 2-(alpha-Hydroxyethyl)thiamine diphosphate + Enzyme N6-(lipoyl)lysine <=> [Dihydrolipoyllysine-residue acetyltransferase] S-acetyldihydrolipoyllysine + Thiamin diphosphate (R03270, EC 1.2.4.1). Catalysed by pyruvate dehydrogenase E1 component subunit alpha: pdhA; pyruvate dehydrogenase E1 component subunit beta: pdhB.
3. [Dihydrolipoyllysine-residue acetyltransferase] S-acetyldihydrolipoyllysine => Acetyl-CoA + Enzyme N6-(dihydrolipoyl)lysine. Acetyl-CoA + Enzyme N6-(dihydrolipoyl)lysine <=> CoA + [Dihydrolipoyllysine-residue acetyltransferase] S-acetyldihydrolipoyllysine (R02569, EC 2.3.1.12). Catalysed by pyruvate dehydrogenase E2 component (dihydrolipoyllysine-residue acetyltransferase): pdhC (MAGa1030).
Alternative to steps 1-3: Pyruvate => Acetyl-CoA. Pyruvate + CoA + NAD+ <=> Acetyl-CoA + CO2 + NADH + H+ (R00209, EC 1.2.1.104). Catalysed by pyruvate dehydrogenase E1 component subunit alpha: pdhA; pyruvate dehydrogenase E1 component subunit beta: pdhB; dihydrolipoyl dehydrogenase: pdhD (MAGa1040); pyruvate dehydrogenase E2 component (dihydrolipoyllysine-residue acetyltransferase): pdhC.
4. Enzyme N6-(dihydrolipoyl)lysine <=> Enzyme N6-(lipoyl)lysine. Enzyme N6-(dihydrolipoyl)lysine + NAD+ <=> Enzyme N6-(lipoyl)lysine + NADH + H+ (R07618, EC 1.8.1.4). Catalysed by dihydrolipoyl dehydrogenase: pdhD.

[Further reactions]
Dihydrolipoylprotein <=> Lipoylprotein. Dihydrolipoylprotein + NAD+ <=> Lipoylprotein + NADH + H+ (R03815, EC 1.8.1.4). Catalysed by dihydrolipoyl dehydrogenase: pdhD.
(R)-Lipoate => Lipoyl-AMP. ATP + (R)-Lipoate <=> Diphosphate + Lipoyl-AMP (R07770, EC 6.3.1.20). Catalysed by lipoate---protein ligase: lplA (MAGa0080), lplA (MAGa0090), lplA (MAGa0640).
Octanoic acid => [Lipoyl-carrier protein E2]-N6-octanoyl-L-lysine. ATP + Octanoic acid + Lipoyl-carrier protein E2 <=> [Lipoyl-carrier protein E2]-N6-octanoyl-L-lysine + AMP + Diphosphate (R12429, EC 6.3.1.20). Catalysed by lipoate---protein ligase: lplA.
(R)-Lipoate => Lipoylprotein. ATP + (R)-Lipoate + Glycine cleavage system H <=> Lipoylprotein + AMP + Diphosphate (R12433, EC 6.3.1.20). Catalysed by lipoate---protein ligase: lplA.
Dihydrolipoate => Dihydrolipoyl-AMP. ATP + Dihydrolipoate <=> Dihydrolipoyl-AMP + Diphosphate (R12434). Catalysed by lipoate---protein ligase: lplA.
(R)-Lipoate => Enzyme N6-(lipoyl)lysine. ATP + (R)-Lipoate + Lipoyl-carrier protein E2 <=> Enzyme N6-(lipoyl)lysine + AMP + Diphosphate (R12449, EC 6.3.1.20). Catalysed by lipoate---protein ligase: lplA.

[Modules complete in this genome]
Pyruvate oxidation, pyruvate => acetyl-CoA (M00307)
